Arginine and proline metabolism in Burkholderia gladioli
Subsystem of Burkholderia.gladioli_16_model (LanCong07/maize), a genome-scale metabolic model of Burkholderia gladioli. It holds 6 reactions and 4 genes.
The model file names no subsystems; reactions are grouped by the subsystem or pathway that their identifiers have in BiGG, VMH, KEGG or MetaCyc, so a group may be only a fragment of its pathway.

- 2 ATP + L-Glutamine + H2O + Bicarbonate => 2 ADP + Carbamoyl phosphate + L-Glutamate + 2 H+ + Phosphate in the cytosol. Carbamoyl-phosphate synthase (glutamine-hydrolysing) (EC 6.3.5.5), encoded by bin1_fa_15. Rhea 18633, 18634; KEGG R00575; MetaNetX MNXR96485.
- FAD + L-Proline => 1-Pyrroline-5-carboxylate + FADH2 + H+ in the cytosol. Proline dehydrogenase (EC 1.5.-.-, 1.5.99.8), encoded by bin1_fa_67. Rhea 26124, 26125; KEGG R10507; MetaNetX MNXR103187.
- 1-Pyrroline-5-carboxylate + 2 H2O + NAD+ => L-Glutamate + H+ + NADH in the cytosol. 1-pyrroline-5-carboxylate dehydrogenase (EC 1.2.1.88, 1.5.1.12), encoded by bin1_fa_67. Rhea 16417, 16418; KEGG R00707; MetaNetX MNXR102301.
- L-Proline + Ubiquinone-8 => 1-Pyrroline-5-carboxylate + H+ + Ubiquinol-8 in the cytosol. Proline dehydrogenase (q8), encoded by bin1_fa_67.
- H2O + NAD+ + Succinic semialdehyde => 2 H+ + NADH + Succinate in the cytosol. Succinate-semialdehyde dehydrogenase (NAD) (EC 1.2.1.16, 1.2.1.24), encoded by bin1_fa_28 or bin1_fa_34. Rhea 13217, 13218; KEGG R00713; MetaNetX MNXR104540.
- H2O + NADP+ + Succinic semialdehyde => 2 H+ + NADPH + Succinate in the cytosol. Succinate-semialdehyde dehydrogenase (NADP) (EC 1.2.1.16, 1.2.1.79), encoded by bin1_fa_28 or bin1_fa_34. Rhea 13213, 13214; KEGG R00714; MetaNetX MNXR104541.

Genes: bin1_fa_15, bin1_fa_67, bin1_fa_28, bin1_fa_34